One subsystem of Path2Models BMID000000142536, a genome-scale metabolic model of Corynebacterium pseudotuberculosis (strain C231): 1 reaction and 1 gene.
The model assigns no subsystems; reactions are grouped by the KEGG pathway of their KEGG reaction, so a group may be only a fragment of its pathway. Arrows are two-way because the pipeline did not curate directions.

1. FMNH2:NAD+ oxidoreductase, EC 1.5.1.-, 1.5.1.29, 1.5.1.39, 1.5.1.41, 1.5.1.42
   2 H(+) + NADH(2-) + flavin mononucleotide <=> FMNH2 + NAD(+)  (intracellular)
   Genes: CpC231_1233
   KEGG R05705

Subsystem: Biosynthesis of type II polyketide products